agita_genomic (mishakula-group/Dechloromonas_agitata_GSM): 4-aminobutanoate degradation V
Organism: an organism or community that the file does not name
10 reactions and 5 genes.

1. lactoyl-CoA:propanoate CoA-transferase, EC 2.8.3.1
   Propionate + Lactoyl-CoA-c0 <-> H+-c0 + L-Lactate-c0 + Propionyl-CoA-c0  (cytosol)
   Genes: NZ_KI912532_1_441467_439833
   KEGG R01449; MetaNetX MNXR106999

2. rxn03798, EC 2.8.3.1
   Acetate-c0 + Lactoyl-CoA-c0 <-> H+-c0 + L-Lactate-c0 + Acetyl-CoA-c0  (cytosol)
   Genes: NZ_KI912532_1_441467_439833
   KEGG R05508; MetaNetX MNXR109644

3. Acetyl-CoA:propanoate CoA-transferase, EC 2.8.3.1
   Acetyl-CoA-c0 + Propionate <-> Acetate-c0 + Propionyl-CoA-c0  (cytosol)
   Genes: NZ_KI912532_1_441467_439833
   KEGG R00928; MetaNetX MNXR106755

4. Butanoyl-CoA:acetate CoA-transferase, EC 2.8.3.1, 2.8.3.8
   Acetate-c0 + Butyryl-CoA-c0 <-> Acetyl-CoA-c0 + Butyrate  (cytosol)
   Genes: NZ_KI912532_1_441467_439833
   KEGG R01179; MetaNetX MNXR106854

5. Acetoacetyl-CoA:acetate CoA-transferase, EC 2.8.3.1, 2.8.3.8
   Acetate-c0 + Acetoacetyl-CoA-c0 <-> Acetyl-CoA-c0 + Acetoacetate-c0  (cytosol)
   Genes: NZ_KI912532_1_441467_439833
   KEGG R01359; MetaNetX MNXR95193

6. 3-hydroxy-5-oxohexanoyl-CoA:acetate CoA-transferase, EC 2.8.3.1, 2.8.3.8
   H+-c0 + Acetyl-CoA-c0 + 3-Hydroxy-5-oxohexanoate <-> Acetate-c0 + 3-Hydroxy-5-oxohexanoyl-CoA  (cytosol)
   Genes: NZ_KI912532_1_441467_439833
   KEGG R07832; MetaNetX MNXR111417

7. Acyl-CoA:acetate CoA-transferase, EC 2.8.3.1, 2.8.3.8
   Acetate-c0 + Acyl-CoA-c0 -> H+-c0 + Acetyl-CoA-c0 + Alkanate  (cytosol)
   Genes: NZ_KI912532_1_441467_439833
   KEGG R00393; MetaNetX MNXR106511

8. Acetyl-CoA:hexanoate-CoA transferase, EC 2.8.3.1, 2.8.3.8
   Acetyl-CoA-c0 + Hexanoate-c0 <-> Acetate-c0 + Hexanoyl-CoA  (cytosol)
   Genes: NZ_KI912532_1_441467_439833

9. L-glutamate:NAD+ oxidoreductase (deaminating), EC 1.4.1.3
   H2O-c0 + NAD-c0 + L-Glutamate-c0 -> H+-c0 + NH3-c0 + NADH-c0 + 2-Oxoglutarate-c0  (cytosol)
   Genes: NZ_KI912532_1_2588348_2587158 or NZ_KI912532_1_364919_366247
   KEGG R00243; MetaNetX MNXR100085 Closed in the default model.

10. Butyryl-CoA dehydrogenase (Etf complex), EC 1.3.1.109
   2 NADH-c0 + Crotonyl-CoA-c0 + 2 Oxidizedferredoxin-c0 -> 2 NAD-c0 + Butyryl-CoA-c0 + 2 Reducedferredoxin-c0  (cytosol)
   Genes: NZ_KI912532_1_782043_783200 or NZ_KI912532_1_786535_787662